Pathway: Carbon fixation pathways in prokaryotes - Coxiella burnetii CbuK_Q154
KEGG pathway cbc00720
Organism: Coxiella burnetii CbuK_Q154 (Prokaryotes > Bacteria > other Gammaproteobacteria > Coxiella)
Genes are placed on KEGG's reference pathway by orthology. The organism may not use every step.
Class: Metabolism > Energy metabolism

Reactions
* Acetyl-CoA => Malonyl-CoA. ATP + Acetyl-CoA + HCO3- <=> ADP + Orthophosphate + Malonyl-CoA (R00742, EC 6.4.1.2). Catalysed by acetyl-CoA carboxylase, biotin carboxylase subunit: accC (CbuK_0281); acetyl-CoA carboxylase carboxyl transferase subunit alpha: accA (CbuK_1738); acetyl-CoA carboxylase carboxyl transferase subunit beta: accD (CbuK_0758); acetyl-CoA carboxylase biotin carboxyl carrier protein: accB (CbuK_0282).
* Succinate <=> Fumarate. Quinone + Succinate <=> Hydroquinone + Fumarate (R02164, EC 1.3.5.1). Catalysed by succinate dehydrogenase flavoprotein subunit: sdhA (CbuK_1473); succinate dehydrogenase iron-sulfur subunit: sdhB (CbuK_1472); succinate dehydrogenase cytochrome b subunit: sdhC (CbuK_1475); succinate dehydrogenase membrane anchor subunit: sdhD (CbuK_1474).
* Fumarate <=> (S)-Malate. (S)-Malate <=> Fumarate + H2O (R01082, EC 4.2.1.2). Catalysed by fumarate hydratase, class II: fumC (CbuK_0965).
* Acetoacetyl-CoA => Acetyl-CoA. 2 Acetyl-CoA <=> CoA + Acetoacetyl-CoA (R00238, EC 2.3.1.9). Catalysed by acetyl-CoA C-acetyltransferase: CbuK_0865, CbuK_1263.
* Oxaloacetate => (S)-Malate. (S)-Malate + NAD+ <=> Oxaloacetate + NADH + H+ (R00342, EC 1.1.1.37). Catalysed by malate dehydrogenase: mdh (CbuK_1102).
* Succinate => Succinyl-CoA. ATP + Succinate + CoA <=> ADP + Orthophosphate + Succinyl-CoA (R00405, EC 6.2.1.5). Catalysed by succinyl-CoA synthetase alpha subunit: sucD (CbuK_1468); succinyl-CoA synthetase beta subunit: sucC (CbuK_1469).
* 2-Oxoglutarate => Isocitrate. Isocitrate + NADP+ <=> 2-Oxoglutarate + CO2 + NADPH + H+ (R00267, EC 1.1.1.42). Catalysed by isocitrate dehydrogenase: icd (CbuK_1064).
* Isocitrate => cis-Aconitate. Isocitrate <=> cis-Aconitate + H2O (R01900, EC 4.2.1.3). Catalysed by aconitate hydratase A / 2-methylisocitrate dehydratase: acnA (CbuK_0289).
* cis-Aconitate => Citrate. Citrate <=> cis-Aconitate + H2O (R01325, EC 4.2.1.3). Catalysed by aconitate hydratase A / 2-methylisocitrate dehydratase: acnA.
* 10-Formyltetrahydrofolate => 5,10-Methenyltetrahydrofolate. 5,10-Methenyltetrahydrofolate + H2O <=> 10-Formyltetrahydrofolate + H+ (R01655, EC 3.5.4.9). Catalysed by methylenetetrahydrofolate dehydrogenase (NADP+) / methenyltetrahydrofolate cyclohydrolase: folD (CbuK_0508).
* 5,10-Methenyltetrahydrofolate => 5,10-Methylenetetrahydrofolate. 5,10-Methylenetetrahydrofolate + NADP+ <=> 5,10-Methenyltetrahydrofolate + NADPH (R01220, EC 1.5.1.5). Catalysed by methylenetetrahydrofolate dehydrogenase (NADP+) / methenyltetrahydrofolate cyclohydrolase: folD.
* 5,10-Methylenetetrahydrofolate => 5-Methyltetrahydrofolate. 5-Methyltetrahydrofolate + NAD+ <=> 5,10-Methylenetetrahydrofolate + NADH + H+ (R07168, EC 1.5.1.54). Catalysed by methylenetetrahydrofolate reductase (NADH): metF (CbuK_2094).
